One subsystem of 1290427.3 (emmamglass/PATHGENN), a genome-scale metabolic model of Rickettsia prowazekii str. NMRC Madrid E: 3 reactions and 2 genes.
The model file names no subsystems; reactions are grouped by the subsystem or pathway that their identifiers have in BiGG, VMH, KEGG or MetaCyc, so a group may be only a fragment of its pathway.
The model names genes by KEGG entries, such as dvn:HQ394_00345. These are probably homologs, not this organism's own genes.

- Thiamine phosphate + ATP → ADP + TPP in the cytosol. ATP:thiamin-phosphate phosphotransferase (EC 2.7.4.16), encoded by dvn:HQ394_00345.
- H2O + TPP ⇌ Phosphate + H+ + Thiamine phosphate in the cytosol. Thiamin Diphosphate Phosphohydrolase (EC 3.6.1.15), encoded by psuu:Psuf_007680.
- H2O + Thiamine phosphate → Thiamin + Phosphate + H+ in the cytosol. Rxnqt-4191.D (EC 3.1.3.-, 3.1.3.100, 3.1.3.2), encoded by psuu:Psuf_007680.

Genes: dvn:HQ394_00345, psuu:Psuf_007680

Subsystem: Thiamine metabolism